Lactobacillus agilis strain UMNLA2 (Tjmoutinho/Lactobacillus): Reactions with no subsystem (part 1 of 2)
Organism: Ligilactobacillus agilis
272 reactions and 205 genes.

reaction | equation | compartment | EC | gene rule | PMID
rxn00390_c: N-Acyl-L-aspartate amidohydrolase | H2O + N-Acyl-L-aspartate <-> L-Aspartate + Carboxylic acid | cytosol | 3.5.1.15 | 1601_._15_._peg_._1599 | -
rxn12637_c: aminopeptidase | H2O + gly-asp-L <-> Glycine + L-Aspartate | cytosol | 3.4.13.18 | 1601_._15_._peg_._2130 or 1601_._15_._peg_._1365 | -
rxn12846_c: Gly-Phe aminopeptidase | H2O + Gly-Phe <-> Glycine + L-Phenylalanine | cytosol | 3.4.11.2 | 1601_._15_._peg_._2130 or 1601_._15_._peg_._1365 | -
rxn12641_c: aminopeptidase | H2O + L-alanylglycine <-> Glycine + L-Alanine | cytosol | 3.4.13.18 | 1601_._15_._peg_._2130 or 1601_._15_._peg_._1365 | -
rxn12847_c: Gly-Try aminopeptidase | H2O + Gly-Tyr <-> Glycine + L-Tyrosine | cytosol | 3.4.11.2 | 1601_._15_._peg_._2130 or 1601_._15_._peg_._1365 | -
rxn12646_c: aminopeptidase | H2O + Gly-Gln <-> Glycine + L-Glutamine | cytosol | 3.4.13.18 | 1601_._15_._peg_._2130 or 1601_._15_._peg_._1365 | -
rxn12844_c: Gly-Cys aminopeptidase | H2O + Gly-Cys <-> Glycine + L-Cysteine | cytosol | 3.4.11.2 | 1601_._15_._peg_._2130 or 1601_._15_._peg_._1365 | -
rxn12634_c: methionyl aminopeptidase | H2O + gly-glu-L <-> L-Glutamate + Glycine | cytosol | - | 1601_._15_._peg_._2130 or 1601_._15_._peg_._1365 | -
rxn01210_c: 10-Formyltetrahydrofolate:L-glutamate ligase (ADP-forming) | ATP + L-Glutamate + 10-Formyltetrahydrofolate -> ADP + Phosphate + H+ + 10-Formyl-THF-L-glutamate | cytosol | 6.3.2.12, 6.3.2.17 | 1601_._15_._peg_._133 and 1601_._15_._peg_._133 | -
rxn12640_c: methionyl aminopeptidase | H2O + ala-L-glu-L <-> L-Glutamate + L-Alanine | cytosol | - | 1601_._15_._peg_._2130 or 1601_._15_._peg_._1365 | -
rxn02339_c: 4-Hydroxy-L-glutamate:2-oxoglutarate aminotransferase | 2-Oxoglutarate + 4-Hydroxy-L-glutamate <-> L-Glutamate + 4-Hydroxy-2-oxoglutarate | cytosol | 2.6.1.23 | 1601_._15_._peg_._1123 or 1601_._15_._peg_._1130 or 1601_._15_._peg_._1649 or 1601_._15_._peg_._358 or 1601_._15_._peg_._518 | -
rxn00181_c: ATP:L-glutamate 1-phosphotransferase | ATP + L-Glutamate + H+ <-> ADP + L-Glutamyl 1-phosphate | cytosol | 2.7.2.13 | 1601_._15_._peg_._1169 | -
bio1: GramPositiveBiomass auto biomass | 41.2914 ATP + 0.00793966 NAD + 0.00793966 NADP + 0.00793966 CoA + 0.00793966 FAD + 0.00793966 Pyridoxal phosphate + 0.00793966 S-Adenosyl-L-methionine + 0.261005 L-Glutamate + 0.00793966 Heme + 0.00793966 Mn2+ + 0.409331 Glycine + 0.00793966 Zn2+ + 0.267561 L-Alanine + 0.0424026 GTP + 0.323695 L-Lysine + 0.148326 L-Aspartate + 0.00793966 GSH + 0.00793966 Sulfate + 0.193398 L-Arginine + 0.0261242 CTP + 0.261005 L-Glutamine + 0.216753 L-Serine + 0.00793966 TPP + 0.00793966 Cu2+ + 0.113498 L-Methionine + 0.0282247 UTP + 0.00793966 Ca2+ + 0.0544956 L-Tryptophan + 0.176189 L-Phenylalanine + 41.257 H+ + 0.11104 L-Tyrosine + 0.056954 L-Cysteine + 0.00793966 Tetrahydrofolate + 0.00793966 Cl- + 0.34746 L-Leucine + 0.0157734 dATP + 0.00793966 Putrescine + 0.0819482 L-Histidine + 0.161028 L-Proline + 0.148326 L-Asparagine + 0.00793966 Co2+ + 0.307716 L-Valine + 0.186842 L-Threonine + 0.00793966 Calomide + 0.00793966 10-Formyltetrahydrofolate + 0.00793966 K+ + 0.00793966 Riboflavin + 0.0111024 dGTP + 0.00793966 Mg + 0.00793966 Spermidine + 0.270429 L-Isoleucine + 0.00793966 5-Methyltetrahydrofolate + 0.0111024 dCTP + 0.0157734 TTP + 0.00793966 Siroheme + 0.00180606 Bactoprenyl diphosphate + 0.00793966 Fe2+ + 0.00793966 fe3 + 0.00180606 tcam + 0.00793966 ACP + 0.00793966 2-Demethylmenaquinone 8 + 0.00793966 Menaquinone 8 + 0.00858713 phosphatidylethanolamine dioctadecanoyl + 0.00858713 Phosphatidylglycerol dioctadecanoyl + 0.00793966 Ubiquinone-8 + 0.00180606 Peptidoglycan polymer (n subunits) + 0.00180606 glycerol teichoic acid (n=45), linked, unsubstituted + 0.00180606 glycerol teichoic acid (n=45), linked, D-ala substituted + 0.00180606 glycerol teichoic acid (n=45), linked, glucose substituted + 0.00858713 Diisoheptadecanoylphosphatidylethanolamine + 0.00858713 Dianteisoheptadecanoylphosphatidylethanolamine + 0.00858713 Diisoheptadecanoylphosphatidylglycerol + 0.00858713 Dianteisoheptadecanoylphosphatidylglycerol + 0.00180606 Stearoyllipoteichoic acid (n=24), linked, unsubstituted + 0.00180606 Isoheptadecanoyllipoteichoic acid (n=24), linked, unsubstituted + 0.00180606 Anteisoheptadecanoyllipoteichoic acid (n=24), linked, unsubstituted + 0.00180606 Stearoyllipoteichoic acid (n=24), linked, glucose substituted + 0.00180606 Isoheptadecanoyllipoteichoic acid (n=24), linked, glucose substituted + 0.00180606 Anteisoheptadecanoyllipoteichoic acid (n=24), linked, glucose substituted + 0.00180606 Stearoyllipoteichoic acid (n=24), linked, N-acetyl-D-glucosamine + 0.00180606 Isoheptadecanoyllipoteichoic acid (n=24), linked, N-acetyl-D-glucosamine + 0.00180606 Anteisoheptadecanoyllipoteichoic acid (n=24), linked, N-acetyl-D-glucosamine + 0.00180606 Stearoyllipoteichoic acid (n=24), linked, D-alanine substituted + 0.00180606 Isoheptadecanoyllipoteichoic acid (n=24), linked, D-alanine substituted + 0.00180606 Anteisoheptadecanoyllipoteichoic acid (n=24), linked, D-alanine substituted + 0.00858713 Stearoylcardiolipin (B. subtilis) + 0.00858713 Isoheptadecanoylcardiolipin (B. subtilis) + 0.00858713 Anteisoheptadecanoylcardiolipin (B. subtilis) + Protein biosynthesis + DNA replication + RNA transcription -> 45.354 H2O + 41.257 ADP + 41.2491 Phosphate + 0.184898 PPi + 0.00793966 Dimethylbenzimidazole + 0.00793966 Cobinamide + Biomass + 0.00793966 apo-ACP + 0.00722423 Peptidoglycan polymer (n-1 subunits) | cytosol | - | - | -
rxn10199_c: Peptidoglycan subunit synthesis | Undecaprenyl-diphospho-N-acetylmuramoyl--N-acetylglucosamine-L-ala-D-glu-meso-2-6-diaminopimeloyl-D-ala-D-ala + Peptidoglycan polymer (n-1 subunits) <-> Bactoprenyl diphosphate + Peptidoglycan polymer (n subunits) | cytosol | - | 1601_._15_._peg_._1653 or 1601_._15_._peg_._2049 or 1601_._15_._peg_._2217 or 1601_._15_._peg_._228 | -
rxn10196_c: Teichoic acid (D-alanine substituted) export | Prenol-45n teichoic acid-alanine substituted + Peptidoglycan polymer (n-1 subunits) -> H+ + Undecaprenylphosphate + glycerol teichoic acid (n=45), linked, D-ala substituted | cytosol | 3.6.3.40 | - | -
rxn10194_c: Teichoic acid (unsubstituted) export | Prenol-45n teichoic acid + Peptidoglycan polymer (n-1 subunits) -> H+ + Undecaprenylphosphate + glycerol teichoic acid (n=45), linked, unsubstituted | cytosol | 3.6.3.40 | - | -
rxn10195_c: Teichoic acid (glucose substituted) export | Prenol-45n teichoic acid-glucose substituted + Peptidoglycan polymer (n-1 subunits) -> H+ + Undecaprenylphosphate + glycerol teichoic acid (n=45), linked, glucose substituted | cytosol | 3.6.3.40 | - | -
rxn12644_c: methionyl aminopeptidase | H2O + ala-L-Thr-L <-> L-Alanine + L-Threonine | cytosol | - | 1601_._15_._peg_._2130 or 1601_._15_._peg_._1365 | -
rxn12639_c: aminopeptidase | H2O + Ala-Gln <-> L-Alanine + L-Glutamine | cytosol | 3.4.13.18 | 1601_._15_._peg_._2130 or 1601_._15_._peg_._1365 | -
rxn12633_c: aminopeptidase | H2O + ala-L-asp-L <-> L-Alanine + L-Aspartate | cytosol | 3.4.13.18 | 1601_._15_._peg_._2130 or 1601_._15_._peg_._1365 | -
rxn12642_c: aminopeptidase | H2O + Ala-His <-> L-Alanine + L-Histidine | cytosol | 3.4.13.18 | 1601_._15_._peg_._2130 or 1601_._15_._peg_._1365 | -
rxn12636_c: methionyl aminopeptidase | H2O + H+ + met-L-ala-L <-> L-Alanine + L-Methionine | cytosol | - | 1601_._15_._peg_._2130 or 1601_._15_._peg_._1365 | -
rxn12635_c: aminopeptidase | H2O + Gly-Met <-> Glycine + L-Methionine | cytosol | 3.4.13.18 | 1601_._15_._peg_._2130 or 1601_._15_._peg_._1365 | -
rxn12845_c: Gly-Leu aminopeptidase | H2O + Gly-Leu <-> Glycine + L-Leucine | cytosol | 3.4.11.2 | 1601_._15_._peg_._2130 or 1601_._15_._peg_._1365 | -
rxn03094_c: Glycodeoxycholate amidohydrolase | H2O + Glycodeoxycholate <-> Glycine + Deoxycholate | cytosol | 3.5.1.24 | 1601_._15_._peg_._1625 or 1601_._15_._peg_._2155 | -
rxn12645_c: methionyl aminopeptidase | H2O + gly-asn-L <-> Glycine + L-Asparagine | cytosol | - | 1601_._15_._peg_._2130 or 1601_._15_._peg_._1365 | -
rxn03095_c: Taurodeoxycholate amidohydrolase | H2O + Taurodeoxycholate <-> Taurine + Deoxycholate | cytosol | 3.5.1.24 | 1601_._15_._peg_._1625 or 1601_._15_._peg_._2155 | -
rxn00859_c: L-Histidinol:NAD+ oxidoreductase | H2O + 2 NAD + L-Histidinol <-> 2 NADH + 3 H+ + L-Histidine | cytosol | 1.1.1.23 | 1601_._15_._peg_._457 | -
rxn09310_c: thiazole phosphate synthesis | ATP + L-Tyrosine + L-Cysteine + 1-deoxy-D-xylulose5-phosphate -> H2O + CO2 + PPi + AMP + L-Alanine + 2 H+ + 4-Methyl-5--2-phosphoethyl-thiazole + 4-Hydroxy-benzylalcohol | cytosol | - | 1601_._15_._peg_._95 | -
rxn06062_c: O-Acylcarnitine acylhydrolase | H2O + O-Acylcarnitine <-> Carboxylic acid + H+ + Carnitine | cytosol | 3.1.1.28 | 1601_._15_._peg_._1847 | -
rxn05824_c: Acyl-CoA hydrolase | H2O + Acyl-CoA <-> CoA + Carboxylic acid + 2 H+ | cytosol | 3.1.2.18, 3.1.2.19, 3.1.2.20 | 1601_._15_._peg_._576 | -
rxn07056_c: rxn07056 | H2O + Amide <-> NH3 + Carboxylic acid | cytosol | 3.5.1.1, 3.5.1.12, 3.5.1.19 | 1601_._15_._peg_._1120 or 1601_._15_._peg_._231 | -
rxn00973_c: citrate hydroxymutase | Citrate <-> Isocitrate | cytosol | 4.2.1.3 | 1601_._15_._peg_._628 | -
rxn05457_c: [Acyl-carrier-protein] acetyltransferase | CoA + Myristoyl-ACP <-> Myristoyl-CoA + ACP | cytosol | - | 1601_._15_._peg_._1440 | -
rxn05459_c: stearyl-ACP:[acyl-carrier-protein] transferase | CoA + H+ + Octodecanoyl-ACP <-> strcoa + ACP | cytosol | 2.3.1.3 | 1601_._15_._peg_._1440 | -
rxn05453_c: 13-methyl-tetra-decanoyl-ACP:[acyl-carrier-protein] transferase | CoA + 2 H+ + 13-methyl-tetra-decanoyl-ACP <-> fa3coa + ACP | cytosol | 2.3.1.0 | 1601_._15_._peg_._1440 | -
rxn05358_c: 2-methylbutanoyl-CoA:[acyl-carrier-protein] transferase | 2-Methylbutyryl-CoA + ACP <-> CoA + H+ + 2-methylbutyryl-ACP | cytosol | 2.3.1.0 | 1601_._15_._peg_._1440 | -
rxn05359_c: 4-methyl-3-oxo-hexanoyl-ACP:malonyl-[acyl-carrier-protein] C-acyltransferase (decarboxylating) | Malonyl-acyl-carrierprotein- + 2-methylbutyryl-ACP -> CO2 + ACP + 4-methyl-3-oxo-hexanoyl-ACP | cytosol | 2.3.1.0 | (1601_._15_._peg_._1097 or 1601_._15_._peg_._1442) and 1601_._15_._peg_._1438 | -
rxn05408_c: 2-methylpropionyl-CoA:[acyl-carrier-protein] transferase | Isobutyryl-CoA + ACP <-> CoA + H+ + isobutyryl-ACP | cytosol | 2.3.1.0 | 1601_._15_._peg_._1440 | -
rxn05409_c: 2-methylpropionyl-ACP:malonyl-[acyl-carrier-protein] C-acyltransferase (decarboxylating) | Malonyl-acyl-carrierprotein- + isobutyryl-ACP -> CO2 + ACP + 4-methyl-3-oxo-pentanoyl-ACP | cytosol | 2.3.1.0 | (1601_._15_._peg_._1097 or 1601_._15_._peg_._1442) and 1601_._15_._peg_._1438 | -
rxn05452_c: 14-methyl-hexa-decanoyl-ACP:[acyl-carrier-protein] transferase | CoA + 2 H+ + 14-methyl-hexa-decanoyl-ACP <-> fa12coa + ACP | cytosol | 2.3.1.0 | 1601_._15_._peg_._1440 | -
rxn10206_c: anteisoheptadecanoyl-glycerol-3-phosphate O-acyltransferase | Glycerol-3-phosphate + fa12coa -> CoA + 1-anteisoheptadecanoyl-sn-glycerol 3-phosphate | cytosol | 2.3.1.15 | - | -
rxn10215_c: anteisoheptadecanoyl-1-acylglycerol-3-phosphate O-acyltransferase | fa12coa + 1-anteisoheptadecanoyl-sn-glycerol 3-phosphate -> CoA + H+ + 1,2-dianteisoheptadecanoyl-sn-glycerol 3-phosphate | cytosol | 2.3.1.51 | - | -
rxn10254_c: anteisoheptadecanoyl-Diacylglycerol kinase | ATP + 1,2-Dianteisoheptadecanoyl-sn-glycerol <-> ADP + 1,2-dianteisoheptadecanoyl-sn-glycerol 3-phosphate | cytosol | 2.7.1.107 | 1601_._15_._peg_._2029 | -
rxn10221_c: anteisoheptadecanoyl-phosphatidate cytidylyltransferase | CTP + 1,2-dianteisoheptadecanoyl-sn-glycerol 3-phosphate <-> PPi + H+ + CDP-1,2-dianteisoheptadecanoylglycerol | cytosol | 2.7.7.41 | 1601_._15_._peg_._1500 | -
rxn10260_c: anteisoheptadecanoyl-CDPdiacylglycerol:sn-glycerol-3-phosphate 3-phosphatidyltransferase | Glycerol-3-phosphate + CDP-1,2-dianteisoheptadecanoylglycerol <-> CMP + Dianteisoheptadecanoylphosphatidylglycerophosphate | cytosol | 2.7.8.5 | 1601_._15_._peg_._1858 | -
rxn10266_c: anteisoheptadecanoyl-Phosphatidylglycerophosphate phosphohydrolase | H2O + Dianteisoheptadecanoylphosphatidylglycerophosphate -> Phosphate + H+ + Dianteisoheptadecanoylphosphatidylglycerol | cytosol | 3.1.3.27 | - | -
rxn10338_c: anteisoheptadecanoyl-cardiolipin synthase | 2 Dianteisoheptadecanoylphosphatidylglycerol -> Glycerol + Anteisoheptadecanoylcardiolipin (B. subtilis) | cytosol | - | - | -
rxn10227_c: anteisoheptadecanoyl-CDPdiacylglycerol-serine O-phosphatidyltransferase | L-Serine + CDP-1,2-dianteisoheptadecanoylglycerol -> CMP + 2 H+ + Dianteisoheptadecanoylphosphatidylserine | cytosol | 2.7.8.8 | - | -
rxn10233_c: anteisoheptadecanoyl-phosphatidylserine decarboxylase | 2 H+ + Dianteisoheptadecanoylphosphatidylserine -> CO2 + Dianteisoheptadecanoylphosphatidylethanolamine | cytosol | 4.1.1.65 | - | -
rxn05451_c: 12-methyl-tetra-decanoyl-ACP:[acyl-carrier-protein] transferase | CoA + 2 H+ + 12-methyl-tetra-decanoyl-ACP <-> fa4coa + ACP | cytosol | 2.3.1.0 | 1601_._15_._peg_._1440 | -
rxn05455_c: 12-methyl-tridecanoyl-ACP:[acyl-carrier-protein] transferase | CoA + 2 H+ + 12-methyl-tridecanoyl-ACP <-> fa1coa + ACP | cytosol | 2.3.1.0 | 1601_._15_._peg_._1440 | -
rxn05454_c: 15-methyl-hexa-decanoyl-ACP:[acyl-carrier-protein] transferase | CoA + 2 H+ + 15-methyl-hexa-decanoyl-ACP <-> fa11coa + ACP | cytosol | 2.3.1.0 | 1601_._15_._peg_._1440 | -
rxn10214_c: isoheptadecanoyl-1-acylglycerol-3-phosphate O-acyltransferase | fa11coa + 1-isoheptadecanoyl-sn-glycerol 3-phosphate -> CoA + H+ + 1,2-diisoheptadecanoyl-sn-glycerol 3-phosphate | cytosol | 2.3.1.51 | - | -
rxn10253_c: isoheptadecanoyl-Diacylglycerol kinase | ATP + 1,2-Diisoheptadecanoyl-sn-glycerol <-> ADP + 1,2-diisoheptadecanoyl-sn-glycerol 3-phosphate | cytosol | 2.7.1.107 | 1601_._15_._peg_._2029 | -
rxn10220_c: isoheptadecanoyl-phosphatidate cytidylyltransferase | CTP + 1,2-diisoheptadecanoyl-sn-glycerol 3-phosphate <-> PPi + H+ + CDP-1,2-diisoheptadecanoylglycerol | cytosol | 2.7.7.41 | 1601_._15_._peg_._1500 | -
rxn10259_c: isoheptadecanoyl-CDPdiacylglycerol:sn-glycerol-3-phosphate 3-phosphatidyltransferase | Glycerol-3-phosphate + CDP-1,2-diisoheptadecanoylglycerol <-> CMP + Diisoheptadecanoylphosphatidylglycerophosphate | cytosol | 2.7.8.5 | 1601_._15_._peg_._1858 | -
rxn10265_c: isoheptadecanoyl-Phosphatidylglycerophosphate phosphohydrolase | H2O + Diisoheptadecanoylphosphatidylglycerophosphate -> Phosphate + H+ + Diisoheptadecanoylphosphatidylglycerol | cytosol | 3.1.3.27 | - | -
rxn10337_c: isoheptadecanoyl-cardiolipin synthase | 2 Diisoheptadecanoylphosphatidylglycerol -> Glycerol + Isoheptadecanoylcardiolipin (B. subtilis) | cytosol | - | - | -
rxn10226_c: isoheptadecanoyl-CDPdiacylglycerol-serine O-phosphatidyltransferase | L-Serine + CDP-1,2-diisoheptadecanoylglycerol -> CMP + 2 H+ + Diisoheptadecanoylphosphatidylserine | cytosol | 2.7.8.8 | - | -
rxn10232_c: isoheptadecanoyl-phosphatidylserine decarboxylase | 2 H+ + Diisoheptadecanoylphosphatidylserine -> CO2 + Diisoheptadecanoylphosphatidylethanolamine | cytosol | 4.1.1.65 | - | -
rxn10205_c: isoheptadecanoyl-glycerol-3-phosphate O-acyltransferase | Glycerol-3-phosphate + fa11coa -> CoA + 1-isoheptadecanoyl-sn-glycerol 3-phosphate | cytosol | 2.3.1.15 | - | -
rxn05456_c: 14-methyl-pentadecanoyl-ACP:[acyl-carrier-protein] transferase | CoA + 2 H+ + 14-methyl-pentadecanoyl-ACP <-> fa6coa + ACP | cytosol | 2.3.1.0 | 1601_._15_._peg_._1440 | -
rxn05383_c: 3-methylbutanoyl-CoA:[acyl-carrier-protein] transferase | Isovaleryl-CoA + ACP <-> CoA + H+ + isovaleryl-ACP | cytosol | 2.3.1.0 | 1601_._15_._peg_._1440 | -
rxn05384_c: 3-methylbutanoyl-ACP:malonyl-[acyl-carrier-protein] C-acyltransferase (decarboxylating) | Malonyl-acyl-carrierprotein- + isovaleryl-ACP -> CO2 + ACP + 5-methyl-3-oxo-hexanoyl-ACP | cytosol | 2.3.1.0 | (1601_._15_._peg_._1097 or 1601_._15_._peg_._1442) and 1601_._15_._peg_._1438 | -
rxn05385_c: 5-methyl-3-oxo-hexanoyl-ACP:NADP+ oxidoreductase | NADPH + H+ + 5-methyl-3-oxo-hexanoyl-ACP -> NADP + 5-methyl-3-hydroxy-hexanoyl-ACP | cytosol | 1.1.1.0 | - | -
rxn05386_c: 5-methyl-3-hydroxy-hexanoyl-ACP hydro-lyase | 5-methyl-3-hydroxy-hexanoyl-ACP -> H2O + 5-methyl-trans-hex-2-enoyl-ACP | cytosol | 4.2.1.0 | - | -
rxn05439_c: 5-methyl-trans-hex-2-enoyl-ACP:NAD+ oxidoreductase (A-specific) | NADH + H+ + 5-methyl-trans-hex-2-enoyl-ACP -> NAD + 5-methyl-hexanoyl-ACP | cytosol | 1.3.1.0 | 1601_._15_._peg_._1432 | -
rxn05388_c: 5-methyl-hexanoyl-ACP:malonyl-[acyl-carrier-protein] C-acyltransferase (decarboxylating) | Malonyl-acyl-carrierprotein- + 5-methyl-hexanoyl-ACP -> CO2 + ACP + 7-methyl-3-oxo-octanoyl-ACP | cytosol | 2.3.1.0 | (1601_._15_._peg_._1097 or 1601_._15_._peg_._1442) and 1601_._15_._peg_._1438 | -
rxn05389_c: 7-methyl-3-oxo-octanoyl-ACP:NADP+ oxidoreductase | NADPH + H+ + 7-methyl-3-oxo-octanoyl-ACP -> NADP + 7-methyl-3-hydroxy-octanoyl-ACP | cytosol | 1.1.1.0 | - | -
rxn05390_c: 7-methyl-3-hydroxy-octanoyl-ACP hydro-lyase | 7-methyl-3-hydroxy-octanoyl-ACP -> H2O + 7-methyl-trans-oct-2-enoyl-ACP | cytosol | 4.2.1.0 | - | -
rxn05440_c: 7-methyl-trans-oct-2-enoyl-ACP:NAD+ oxidoreductase (A-specific) | NADH + H+ + 7-methyl-trans-oct-2-enoyl-ACP -> NAD + 7-methyl-octanoyl-ACP | cytosol | 1.3.1.0 | 1601_._15_._peg_._1432 | -
rxn05392_c: 7-methyl-octanoyl-ACP:malonyl-[acyl-carrier-protein] C-acyltransferase (decarboxylating) | Malonyl-acyl-carrierprotein- + 7-methyl-octanoyl-ACP -> CO2 + ACP + 9-methyl-3-oxo-decanoyl-ACP | cytosol | 2.3.1.0 | (1601_._15_._peg_._1097 or 1601_._15_._peg_._1442) and 1601_._15_._peg_._1438 | -
rxn05393_c: 9-methyl-3-oxo-decanoyl-ACP:NADP+ oxidoreductase | NADPH + H+ + 9-methyl-3-oxo-decanoyl-ACP -> NADP + 9-methyl-3-hydroxy-decanoyl-ACP | cytosol | 1.1.1.0 | - | -
rxn05394_c: 9-methyl-3-hydroxy-decanoyl-ACP hydro-lyase | 9-methyl-3-hydroxy-decanoyl-ACP -> H2O + 9-methyl-trans-dec-2-enoyl-ACP | cytosol | 4.2.1.0 | - | -
rxn05441_c: 9-methyl-trans-dec-2-enoyl-ACP:NAD+ oxidoreductase (A-specific) | NADH + H+ + 9-methyl-trans-dec-2-enoyl-ACP -> NAD + 9-methyl-decanoyl-ACP | cytosol | 1.3.1.0 | 1601_._15_._peg_._1432 | -
rxn05396_c: 9-methyl-decanoyl-ACP:malonyl-[acyl-carrier-protein] C-acyltransferase (decarboxylating) | Malonyl-acyl-carrierprotein- + 9-methyl-decanoyl-ACP -> CO2 + ACP + 11-methyl-3-oxo-dodecanoyl-ACP | cytosol | 2.3.1.0 | (1601_._15_._peg_._1097 or 1601_._15_._peg_._1442) and 1601_._15_._peg_._1438 | -
rxn05397_c: 11-methyl-3-oxo-dodecanoyl-ACP:NADP+ oxidoreductase | NADPH + H+ + 11-methyl-3-oxo-dodecanoyl-ACP -> NADP + 11-methyl-3-hydroxy-dodecanoyl-ACP | cytosol | 1.1.1.0 | - | -
rxn05398_c: 11-methyl-3-hydroxy-dodecanoyl-ACP hydro-lyase | 11-methyl-3-hydroxy-dodecanoyl-ACP -> H2O + 11-methyl-trans-dodec-2-enoyl-ACP | cytosol | 4.2.1.0 | - | -
rxn05442_c: 11-methyl-trans-dodec-2-enoyl-ACP:NAD+ oxidoreductase (A-specific) | NADH + H+ + 11-methyl-trans-dodec-2-enoyl-ACP -> NAD + 11-methyl-dodecanoyl-ACP | cytosol | 1.3.1.0 | 1601_._15_._peg_._1432 | -
rxn05400_c: 11-methyl-dodecanoyl-ACP:malonyl-[acyl-carrier-protein] C-acyltransferase (decarboxylating) | Malonyl-acyl-carrierprotein- + 11-methyl-dodecanoyl-ACP -> CO2 + ACP + 13-methyl-3-oxo-tetra-decanoyl-ACP | cytosol | 2.3.1.0 | (1601_._15_._peg_._1097 or 1601_._15_._peg_._1442) and 1601_._15_._peg_._1438 | -
rxn05401_c: 13-methyl-3-oxo-tetra-decanoyl-ACP:NADP+ oxidoreductase | NADPH + H+ + 13-methyl-3-oxo-tetra-decanoyl-ACP -> NADP + 13-methyl-3-hydroxy-tetra-decanoyl-ACP | cytosol | 1.1.1.0 | - | -
rxn05402_c: 13-methyl-3-hydroxy-tetra-decanoyl-ACP hydro-lyase | 13-methyl-3-hydroxy-tetra-decanoyl-ACP -> H2O + 13-methyl-trans-tetra-dec-2-enoyl-ACP | cytosol | 4.2.1.0 | - | -
rxn05443_c: 13-methyl-trans-tetra-dec-2-enoyl-ACP:NAD+ oxidoreductase (A-specific) | NADH + H+ + 13-methyl-trans-tetra-dec-2-enoyl-ACP -> NAD + 13-methyl-tetra-decanoyl-ACP | cytosol | 1.3.1.0 | 1601_._15_._peg_._1432 | -
rxn05404_c: 13-methyl-tetra-decanoyl-ACP:malonyl-[acyl-carrier-protein] C-acyltransferase (decarboxylating) | Malonyl-acyl-carrierprotein- + 13-methyl-tetra-decanoyl-ACP -> CO2 + ACP + 15-methyl-3-oxo-hexa-decanoyl-ACP | cytosol | 2.3.1.0 | (1601_._15_._peg_._1097 or 1601_._15_._peg_._1442) and 1601_._15_._peg_._1438 | -
rxn05405_c: 15-methyl-3-oxo-hexa-decanoyl-ACP:NADP+ oxidoreductase | NADPH + H+ + 15-methyl-3-oxo-hexa-decanoyl-ACP -> NADP + 15-methyl-3-hydroxy-hexa-decanoyl-ACP | cytosol | 1.1.1.0 | - | -
rxn05406_c: 15-methyl-3-hydroxy-hexa-decanoyl-ACP hydro-lyase | 15-methyl-3-hydroxy-hexa-decanoyl-ACP -> H2O + 15-methyl-trans-hexa-dec-2-enoyl-ACP | cytosol | 4.2.1.0 | - | -
rxn05444_c: 15-methyl-trans-hexa-dec-2-enoyl-ACP:NAD+ oxidoreductase (A-specific) | NADH + H+ + 15-methyl-trans-hexa-dec-2-enoyl-ACP -> NAD + 15-methyl-hexa-decanoyl-ACP | cytosol | 1.3.1.0 | 1601_._15_._peg_._1432 | -
rxn05360_c: 4-methyl-3-oxo-hexanoyl-ACP:NADP+ oxidoreductase | NADPH + H+ + 4-methyl-3-oxo-hexanoyl-ACP -> NADP + 4-methyl-3-hydroxy-hexanoyl-ACP | cytosol | 1.1.1.0 | - | -
rxn05361_c: 4-methyl-3-hydroxy-hexanoyl-ACP hydro-lyase | 4-methyl-3-hydroxy-hexanoyl-ACP -> H2O + 4-methyl-trans-hex-2-enoyl-ACP | cytosol | 4.2.1.0 | - | -
rxn05433_c: 4-methyl-trans-hex-2-enoyl-ACP:NAD+ oxidoreductase (A-specific) | NADH + H+ + 4-methyl-trans-hex-2-enoyl-ACP -> NAD + 4-methyl-hexanoyl-ACP | cytosol | 1.3.1.0 | 1601_._15_._peg_._1432 | -
rxn05363_c: 4-methyl-hexanoyl-ACP:malonyl-[acyl-carrier-protein] C-acyltransferase (decarboxylating) | Malonyl-acyl-carrierprotein- + 4-methyl-hexanoyl-ACP -> CO2 + ACP + 6-methyl-3-oxo-octanoyl-ACP | cytosol | 2.3.1.0 | (1601_._15_._peg_._1097 or 1601_._15_._peg_._1442) and 1601_._15_._peg_._1438 | -
rxn05364_c: 6-methyl-3-oxo-octanoyl-ACP:NADP+ oxidoreductase | NADPH + H+ + 6-methyl-3-oxo-octanoyl-ACP -> NADP + 6-methyl-3-hydroxy-octanoyl-ACP | cytosol | 1.1.1.0 | - | -
rxn05365_c: 6-methyl-3-hydroxy-octanoyl-ACP hydro-lyase | 6-methyl-3-hydroxy-octanoyl-ACP -> H2O + 6-methyl-trans-oct-2-enoyl-ACP | cytosol | 4.2.1.0 | - | -
rxn05434_c: 6-methyl-trans-oct-2-enoyl-ACP:NAD+ oxidoreductase (A-specific) | NADH + H+ + 6-methyl-trans-oct-2-enoyl-ACP -> NAD + 6-methyl-octanoyl-ACP | cytosol | 1.3.1.0 | 1601_._15_._peg_._1432 | -
rxn05367_c: 6-methyl-octanoyl-ACP:malonyl-[acyl-carrier-protein] C-acyltransferase (decarboxylating) | Malonyl-acyl-carrierprotein- + 6-methyl-octanoyl-ACP -> CO2 + ACP + 8-methyl-3-oxo-decanoyl-ACP | cytosol | 2.3.1.0 | (1601_._15_._peg_._1097 or 1601_._15_._peg_._1442) and 1601_._15_._peg_._1438 | -
rxn05368_c: 8-methyl-3-oxo-decanoyl-ACP:NADP+ oxidoreductase | NADPH + H+ + 8-methyl-3-oxo-decanoyl-ACP -> NADP + 8-methyl-3-hydroxy-decanoyl-ACP | cytosol | 1.1.1.0 | - | -
rxn05369_c: 8-methyl-3-hydroxy-decanoyl-ACP hydro-lyase | 8-methyl-3-hydroxy-decanoyl-ACP -> H2O + 8-methyl-trans-dec-2-enoyl-ACP | cytosol | 4.2.1.0 | - | -
rxn05435_c: 8-methyl-trans-dec-2-enoyl-ACP:NAD+ oxidoreductase (A-specific) | NADH + H+ + 8-methyl-trans-dec-2-enoyl-ACP -> NAD + 8-methyl-decanoyl-ACP | cytosol | 1.3.1.0 | 1601_._15_._peg_._1432 | -
rxn05371_c: 8-methyl-decanoyl-ACP:malonyl-[acyl-carrier-protein] C-acyltransferase (decarboxylating) | Malonyl-acyl-carrierprotein- + 8-methyl-decanoyl-ACP -> CO2 + ACP + 10-methyl-3-oxo-dodecanoyl-ACP | cytosol | 2.3.1.0 | (1601_._15_._peg_._1097 or 1601_._15_._peg_._1442) and 1601_._15_._peg_._1438 | -
rxn05372_c: 10-methyl-3-oxo-dodecanoyl-ACP:NADP+ oxidoreductase | NADPH + H+ + 10-methyl-3-oxo-dodecanoyl-ACP -> NADP + 10-methyl-3-hydroxy-dodecanoyl-ACP | cytosol | 1.1.1.0 | - | -
rxn05373_c: 10-methyl-3-hydroxy-dodecanoyl-ACP hydro-lyase | 10-methyl-3-hydroxy-dodecanoyl-ACP -> H2O + 10-methyl-trans-dodec-2-enoyl-ACP | cytosol | 4.2.1.0 | - | -
rxn05436_c: 10-methyl-trans-dodec-2-enoyl-ACP:NAD+ oxidoreductase (A-specific) | NADH + H+ + 10-methyl-trans-dodec-2-enoyl-ACP -> NAD + 10-methyl-dodecanoyl-ACP | cytosol | 1.3.1.0 | 1601_._15_._peg_._1432 | -
rxn05375_c: 10-methyl-dodecanoyl-ACP:malonyl-[acyl-carrier-protein] C-acyltransferase (decarboxylating) | Malonyl-acyl-carrierprotein- + 10-methyl-dodecanoyl-ACP -> CO2 + ACP + 12-methyl-3-oxo-tetra-decanoyl-ACP | cytosol | 2.3.1.0 | (1601_._15_._peg_._1097 or 1601_._15_._peg_._1442) and 1601_._15_._peg_._1438 | -
rxn05376_c: 12-methyl-3-oxo-tetra-decanoyl-ACP:NADP+ oxidoreductase | NADPH + H+ + 12-methyl-3-oxo-tetra-decanoyl-ACP -> NADP + 12-methyl-3-hydroxy-tetra-decanoyl-ACP | cytosol | 1.1.1.0 | - | -
rxn05377_c: 12-methyl-3-hydroxy-tetra-decanoyl-ACP hydro-lyase | 12-methyl-3-hydroxy-tetra-decanoyl-ACP -> H2O + 12-methyl-trans-tetra-dec-2-enoyl-ACP | cytosol | 4.2.1.0 | - | -
rxn05437_c: 12-methyl-trans-tetra-dec-2-enoyl-ACP:NAD+ oxidoreductase (A-specific) | NADH + H+ + 12-methyl-trans-tetra-dec-2-enoyl-ACP -> NAD + 12-methyl-tetra-decanoyl-ACP | cytosol | 1.3.1.0 | 1601_._15_._peg_._1432 | -
rxn05379_c: 12-methyl-tetra-decanoyl-ACP:malonyl-[acyl-carrier-protein] C-acyltransferase (decarboxylating) | Malonyl-acyl-carrierprotein- + 12-methyl-tetra-decanoyl-ACP -> CO2 + ACP + 14-methyl-3-oxo-hexa-decanoyl-ACP | cytosol | 2.3.1.0 | (1601_._15_._peg_._1097 or 1601_._15_._peg_._1442) and 1601_._15_._peg_._1438 | -
rxn05380_c: 14-methyl-3-oxo-hexa-decanoyl-ACP:NADP+ oxidoreductase | NADPH + H+ + 14-methyl-3-oxo-hexa-decanoyl-ACP -> NADP + 14-methyl-3-hydroxy-hexa-decanoyl-ACP | cytosol | 1.1.1.0 | - | -
rxn05381_c: 14-methyl-3-hydroxy-hexa-decanoyl-ACP hydro-lyase | 14-methyl-3-hydroxy-hexa-decanoyl-ACP -> H2O + 14-methyl-trans-hexa-dec-2-enoyl-ACP | cytosol | 4.2.1.0 | - | -
rxn05438_c: 14-methyl-trans-hexa-dec-2-enoyl-ACP:NAD+ oxidoreductase (A-specific) | NADH + H+ + 14-methyl-trans-hexa-dec-2-enoyl-ACP -> NAD + 14-methyl-hexa-decanoyl-ACP | cytosol | 1.3.1.0 | 1601_._15_._peg_._1432 | -
rxn13783_c: DNA replication | -> DNA replication | cytosol | - | 1601_._15_._peg_._1010 and 1601_._15_._peg_._1011 and 1601_._15_._peg_._1342 and 1601_._15_._peg_._1419 and 1601_._15_._peg_._1425 and 1601_._15_._peg_._1676 and 1601_._15_._peg_._1689 and 1601_._15_._peg_._1704 and 1601_._15_._peg_._2157 and 1601_._15_._peg_._337 and 1601_._15_._peg_._586 and 1601_._15_._peg_._587 and 1601_._15_._peg_._596 and 1601_._15_._peg_._661 and 1601_._15_._peg_._663 and 1601_._15_._peg_._664 and 1601_._15_._peg_._667 and 1601_._15_._peg_._668 and 1601_._15_._peg_._992 | -
rxn02898_c: O-Succinylbenzoyl-CoA 1,4-dihydroxy-2-naphthoate-lyase | Succinylbenzoyl-CoA -> CoA + 1-4-Dihydroxy-2-naphthoate | cytosol | 4.1.3.36 | 1601_._15_._peg_._1203 | -
rxn00771_c: ATP:D-ribose-5-phosphate 1-phosphotransferase | ATP + H+ + ribose-5-phosphate <-> ADP + Ribose 1,5-bisphosphate | cytosol | 2.7.1.18 | 1601_._15_._peg_._1915 | -
rxn03463_c: rxn03463 | CMP-N-acetylneuraminate + GT1a <-> CMP + H+ + GQ1 | cytosol | 2.4.99.8 | 1601_._15_._peg_._1372 | -
rxn00816_c: Lactose galactohydrolase | H2O + LACT <-> D-Glucose + Galactose | cytosol | 3.2.1.108, 3.2.1.23 | 1601_._15_._peg_._1140 or 1601_._15_._peg_._1140 | -
rxn08934_c: Maltodextrin glucosidase (maltopentaose) | H2O + Maltopentaose <-> D-Glucose + Maltotetraose | cytosol | - | 1601_._15_._peg_._40 | -
rxn08935_c: Maltodextrin glucosidase (maltohexaose) | H2O + Maltohexaose <-> D-Glucose + Maltopentaose | cytosol | - | 1601_._15_._peg_._40 | -
rxn08933_c: Maltodextrin glucosidase (maltotetraose) | H2O + Maltotetraose <-> D-Glucose + Amylotriose | cytosol | - | 1601_._15_._peg_._40 | -
rxn00223_c: D-glucose aldose-ketose-isomerase | D-Glucose <-> D-Fructose | cytosol | 5.3.1.5 | 1601_._15_._peg_._1272 | -
rxn00547_c: ATP:D-fructose 6-phosphotransferase | ATP + D-Fructose <-> ADP + H+ + D-fructose-6-phosphate | cytosol | 2.7.1.1, 2.7.1.4 | 1601_._15_._peg_._632 | -
rxn00557_c: ITP:D-fructose-6-phosphate 1-phosphotransferase | ITP + D-fructose-6-phosphate <-> H+ + IDP + D-fructose-1,6-bisphosphate | cytosol | 2.7.1.11 | 1601_._15_._peg_._1766 or 1601_._15_._peg_._809 | -
rxn00556_c: UTP:D-fructose-6-phosphate 1-phosphotransferase | UTP + D-fructose-6-phosphate <-> UDP + H+ + D-fructose-1,6-bisphosphate | cytosol | 2.7.1.11 | 1601_._15_._peg_._1766 or 1601_._15_._peg_._809 | -
rxn04043_c: ADP:D-fructose-6-phosphate 1-phosphotransferase | ADP + D-fructose-6-phosphate <-> AMP + 2 H+ + D-fructose-1,6-bisphosphate | cytosol | 2.7.1.146 | 1601_._15_._peg_._748 or 1601_._15_._peg_._833 | -
rxn00554_c: CTP:D-fructose-6-phosphate 1-phosphotransferase | CTP + D-fructose-6-phosphate <-> H+ + CDP + D-fructose-1,6-bisphosphate | cytosol | 2.7.1.11 | 1601_._15_._peg_._1766 or 1601_._15_._peg_._809 | -
rxn00546_c: D-Mannitol-1-phosphate:NAD+ 5-oxidoreductase | NAD + D-mannitol-1-phosphate <-> NADH + H+ + D-fructose-6-phosphate | cytosol | 1.1.1.17 | 1601_._15_._peg_._1947 or 1601_._15_._peg_._1947 | -
rxn00559_c: D-mannose-6-phosphate aldose-ketose-isomerase | D-mannose-6-phosphate <-> D-fructose-6-phosphate | cytosol | 5.3.1.8 | 1601_._15_._peg_._1910 | -
rxn00558_c: D-glucose-6-phosphate aldose-ketose-isomerase | D-glucose-6-phosphate <-> D-fructose-6-phosphate | cytosol | 5.3.1.9 | 1601_._15_._peg_._1272 | -
rxn00550_c: beta-D-fructose-2,6-bisphosphate 2-phosphohydrolase | H2O + D-Fructose 2,6-bisphosphate <-> Phosphate + 2 H+ + D-fructose-6-phosphate | cytosol | 3.1.3.46 | 1601_._15_._peg_._577 | -
rxn08936_c: Maltodextrin glucosidase (maltoheptaose) | H2O + Maltoheptaose <-> D-Glucose + Maltohexaose | cytosol | - | 1601_._15_._peg_._40 | -
rxn03462_c: Gal-beta1->3GalNAc-beta1->4Gal-beta1->4Glc-beta1->1'Cer galactohydrolase | H2O + GA1 <-> Galactose + GA2 | cytosol | 3.2.1.23 | 1601_._15_._peg_._1140 | -
rxn05814_c: ATP:nucleoside-phosphate phosphotransferase | ATP + Nucleoside phosphate <-> ADP + NDP | cytosol | 2.7.4.4 | 1601_._15_._peg_._1707 | -
rxn10317_c: myristoyl-lipoteichoic acid synthesis (n=24), unlinked, D-alanine substituted | 24 ATP + 24 D-Alanine + Myristoyllipoteichoic acid (n=24), linked, unsubstituted -> 24 PPi + 24 AMP + 50 H+ + Myristoyllipoteichoic acid (n=24), linked, D-alanine substituted | cytosol | - | 1601_._15_._peg_._1867 | -
rxn08296_c: diacylglycerol kinase (n-C14:1) | ATP + 1,2-Diacyl-sn-glycerol ditetradec-7-enoyl <-> ADP + 1,2-ditetradec-7-enoyl-sn-glycerol 3-phosphate | cytosol | 2.7.1.107 | 1601_._15_._peg_._2029 | -
rxn08308_c: CDP-diacylglycerol synthetase (n-C14:1) | CTP + 1,2-ditetradec-7-enoyl-sn-glycerol 3-phosphate <-> PPi + H+ + CDP-1,2-ditetradec-7-enoylglycerol | cytosol | 2.7.7.41 | 1601_._15_._peg_._1500 | -
rxn09110_c: Phosphatidylglycerol synthase (n-C14:1) | Glycerol-3-phosphate + CDP-1,2-ditetradec-7-enoylglycerol <-> CMP + Phosphatidylglycerophosphate ditetradec-7-enoyl | cytosol | 2.7.8.5 | 1601_._15_._peg_._1858 | -
rxn05733_c: O3-acetyl-L-serine:thiosulfate 2-amino-2-carboxyethyltransferase (reducing, L-cysteine-forming) | H2S2O3 + O-Acetyl-L-serine + trdrd -> Acetate + H+ + Sulfite + L-Cysteine + trdox | cytosol | 2.5.1.47, 2.5.1.49 | 1601_._15_._peg_._299 | -